Thermoanaerobacter sp. X514 SEED model (ModelSEED/ProjectNotebooks): Sucrose utilization
Organism: Thermoanaerobacter sp. X514
3 reactions and 2 genes.

1. Raffinose fructohydrolase (rxn01737), EC 3.2.1.26
   H2O + Melitose <=> D-Fructose + Melibiose  (cytosol)
   Genes: peg.1092

2. Sucrose 6-phosphate fructohydrolase (rxn02760), EC 3.2.1.26
   H2O + 6-Phosphosucrose <=> D-glucose-6-phosphate + D-Fructose  (cytosol)
   Genes: peg.1092

3. ATP:D-fructose 6-phosphotransferase (rxn00547), EC 2.7.1.1
   ATP + D-Fructose <=> ADP + D-fructose-6-phosphate  (cytosol)
   Genes: peg.1093

Genes: peg.1092, peg.1093